Propanoate metabolism in Streptococcus agalactiae MRI Z1 203
Subsystem of AGORA2 Streptococcus agalactiae MRI Z1 203, a genome-scale metabolic model of Streptococcus agalactiae MRI Z1 203, version 2.01. It holds 9 reactions and 17 genes.

reaction | equation | compartment | EC | gene rule | PMID
2HBO: 2-Hydroxybutyrate:NAD+ Oxidoreductase | 2-Hydroxybutyrate + NAD+ <-> 2-Oxobutanoate + H+ + NADH | cytosol | 1.1.1.27 | WP_000197052.1 or QOR44_RS04470 [WP_000127487.1] or SAG0116_RS0102940 or SAG0116_RS0105390 | -
OBTFL: 2-Oxobutanoate formate lyase | 2-Oxobutanoate + CoA -> Formate + Propanoyl-CoA | cytosol | 2.3.1.54 | SAG0116_RS0103940 or SAG0116_RS0108825 | -
PTA2: Phosphate acetyltransferase | phosphate + Propanoyl-CoA -> CoA + Propanoyl phosphate | cytosol | 2.3.1.8 | SAG0116_RS0106145 or WP_032455489.1 | -
PPAKr: Propionate kinase | ADP + Propanoyl phosphate <-> ATP + Propionate | cytosol | 2.7.2.1 | WP_000047535.1 or SAG0116_RS0107070 | -
PYRCT: S 2 Methyl 3 oxopropanoyl CoA pyruvate carboxyltransferase | (S)-methylmalonyl-CoA(5-) + Pyruvate <-> Oxaloacetate + Propanoyl-CoA | cytosol | - | WP_001016474.1 or SAG0116_RS0105925 | -
MALCOAPYRCT: Malonyl CoA pyruvate carboxytransferase | Malonyl-CoA + Pyruvate <-> Acetyl-CoA + Oxaloacetate | cytosol | - | WP_001016474.1 or SAG0116_RS0105925 | -
AACOAT: Acetoacetyl Coenzyme A:Acetate Coa-Transferase | Acetoacetate + ATP + CoA -> Acetoacetyl-CoA + AMP + Diphosphate | cytosol | 6.2.1.16 | (WP_000894041.1 or SAG0116_RS0102390) and unknown gene | -
BFAPT: ATP:branched-chain-fatty-acid 1-phosphotransferase | ATP + H+ + Isobutyrate, 2-Methylpropanoate <-> 2-Methylpropanoyl phosphate + ADP | cytosol | - | WP_000869694.1 | -
MMSAD5: 3-Oxopropanoate:NADP+ oxidoreductase (decarboxylating, CoA-acetylating) | CoA + 3-oxopropanoate + NADP+ <-> H+ + Malonyl-CoA + NADPH | cytosol | - | SAG0116_RS0105960 or WP_000542452.1 | -

Genes: WP_000197052.1, QOR44_RS04470, SAG0116_RS0102940, SAG0116_RS0105390, WP_000894041.1, SAG0116_RS0102390, WP_000869694.1, WP_001016474.1, SAG0116_RS0105925, SAG0116_RS0105960, WP_000542452.1, SAG0116_RS0103940, SAG0116_RS0108825, WP_000047535.1, SAG0116_RS0107070, SAG0116_RS0106145, WP_032455489.1